MALME_3M (SysBioChalmers/EnzymeConstrained_humanModels): ROS detoxification
Organism: Homo sapiens
7 reactions and 5 genes.

1. HMR_3960, EC 1.15.1.1
   2 H+ + 2 O2- => H2O2 + O2  (cytosol)
   Genes: SOD3 or SOD2 or SOD1 or ENSG00000285441
   Evidence: PMID 17603022, 6240978, 7876265

2. HMR_3980, EC 1.11.1.6
   2 H2O2 => 2 H2O + O2  (cytosol)
   Genes: CAT
   Evidence: PMID 12054464, 1657986

3. HMR_3982, EC 1.11.1.6
   2 H2O2 => 2 H2O + O2  (mitochondria)
   Genes: CAT
   Evidence: PMID 12054464, 1657986

4. HMR_8409, EC 1.15.1.1
   2 H+ + 2 O2- => H2O2 + O2  (extracellular)
   Genes: SOD3

5. HMR_8410, EC 1.15.1.1
   2 H+ + 2 O2- => H2O2 + O2  (mitochondria)
   Genes: SOD2 or ENSG00000285441

6. HMR_8413, EC 1.15.1.1
   2 H+ + 2 O2- => H2O2 + O2  (nucleus)
   Genes: SOD1

7. HMR_8415, EC 1.15.1.1
   2 H+ + 2 O2- => H2O2 + O2  (peroxisome)
   Genes: SOD1